AGORA 1.03 Clostridium difficile NAP08: Purine synthesis
Organism: Clostridium difficile NAP08
11 reactions and 12 genes.

1. adenylsuccinate lyase, EC 4.3.2.2
   N6-(1,2-Dicarboxyethyl)-AMP <=> AMP + Fumarate  (cytosol)
   Genes: 525259.3.peg.2721

2. adenylosuccinate lyase, EC 4.3.2.2
   (S)-2-[5-Amino-1-(5-phospho-D-ribosyl)imidazole-4-carboxamido]succinate <=> 5-Amino-1-(5-Phospho-D-ribosyl)imidazole-4-carboxamide + Fumarate  (cytosol)
   Genes: 525259.3.peg.2721

3. Phosphoribosylaminoimidazolecarboxamide Formyltransferase, EC 2.1.2.3
   10-Formyltetrahydrofolate + 5-Amino-1-(5-Phospho-D-ribosyl)imidazole-4-carboxamide <=> 5-Formamido-1-(5-phospho-D-ribosyl)imidazole-4-carboxamide + 5,6,7,8-Tetrahydrofolate  (cytosol)
   Genes: 525259.3.peg.1871 or 525259.3.peg.3285

4. IMP Cyclohydrolase, EC 2.1.2.3, 3.5.4.10
   H2O + IMP <=> 5-Formamido-1-(5-phospho-D-ribosyl)imidazole-4-carboxamide  (cytosol)
   Genes: 525259.3.peg.3285

5. Glutamine Phosphoribosyldiphosphate Amidotransferase, EC 2.4.2.14
   L-glutamine + H2O + 5-Phospho-alpha-D-ribose 1-diphosphate => L-glutamate(1-) + Diphosphate + 5-Phospho-beta-D-ribosylamine  (cytosol)
   Genes: 525259.3.peg.3282

6. phosphoribosylglycinamide synthetase
   ATP + Glycine + 5-Phospho-beta-D-ribosylamine => ADP + N1-(5-Phospho-D-ribosyl)glycinamide + H+ + phosphate  (cytosol)
   Genes: 525259.3.peg.3286

7. phosphoribosylglycinamide formyltransferase, irreversible
   10-Formyltetrahydrofolate + N1-(5-Phospho-D-ribosyl)glycinamide => N2-Formyl-N1-(5-phospho-D-ribosyl)glycinamide + H+ + 5,6,7,8-Tetrahydrofolate  (cytosol)
   Genes: 525259.3.peg.3284

8. Phosphoribosylformylglycinamidine Synthase, EC 6.3.5.3
   ATP + N2-Formyl-N1-(5-phospho-D-ribosyl)glycinamide + L-glutamine + H2O => ADP + 2-(Formamido)-N1-(5-phospho-D-ribosyl)acetamidine + L-glutamate(1-) + H+ + phosphate  (cytosol)
   Genes: 525259.3.peg.3287

9. phosphoribosylaminoimidazole synthase, EC 6.3.3.1
   ATP + 2-(Formamido)-N1-(5-phospho-D-ribosyl)acetamidine => ADP + 5-amino-1-(5-phospho-D-ribosyl)imidazole + 2 H+ + phosphate  (cytosol)
   Genes: 525259.3.peg.3283

10. Phosphoribosylaminoimidazole carboxylase
   5-amino-1-(5-phospho-D-ribosyl)imidazole + ATP + Bicarbonate => 5-amino-1-(5-phospho-D-ribosyl)imidazole-4-carboxylate + ADP + H+ + phosphate  (cytosol)
   Genes: 525259.3.peg.3280 and 525259.3.peg.3310

11. phosphoribosylaminoimidazolesuccinocarboxamide synthase, EC 6.3.2.6
   5-amino-1-(5-phospho-D-ribosyl)imidazole-4-carboxylate + L-aspartate(1-) + ATP => (S)-2-[5-Amino-1-(5-phospho-D-ribosyl)imidazole-4-carboxamido]succinate + ADP + H+ + phosphate  (cytosol)
   Genes: 525259.3.peg.2164 or 525259.3.peg.3281